A KEGG organism pathway
Organism: Lactobacillus johnsonii NCC 533 (Prokaryotes > Bacteria > Bacilli > Lactobacillus)
Genes are placed on KEGG's reference pathway by orthology. The organism may not use every step.

## Genes
* LJ_0841: hypothetical protein [K02851; EC 2.7.8.33, 2.7.8.35]

Name of this pathway: O-Antigen repeat unit biosynthesis - Lactobacillus johnsonii NCC 533
KEGG pathway ljo00542
Class: Metabolism > Glycan biosynthesis and metabolism
